Biomass synthesis in Lactiplantibacillus plantarum WCFS1
Subsystem of Lactobacillus_plantarum (mifne/co-cultivation-metabolic-atlas), a genome-scale metabolic model of Lactiplantibacillus plantarum WCFS1. It holds 3 reactions.

reaction | equation | compartment | EC | gene rule | PMID
DNA synthesis, LPL specific | 1.37 ATP + 0.28 dATP + 0.22 dCTP + 0.22 dGTP + 0.28 dTTP + 1.37 H2O -> 0.01 DNA, LPL specific + 1.37 ADP + 1.37 H+ + 1.37 Phosphate + Diphosphate | cytoplasm | - | - | -
protein synthesis_LPL belonging to biomass version 6.0 | 0.125 L-Alanyl-tRNA(Ala) + 0.04 L-Arginyl-tRNA(Arg) + 0.06 L-Asparaginyl-tRNA(Asn) + 0.06 L-Aspartyl-tRNA(Asp) + 0.306 ATP + 0.011 L-Cysteinyl-tRNA(Cys) + 0.083 L-Glutaminyl-tRNA(Gln) + 0.023 L-Glutamyl-tRNA(Glu) + 0.084 Glycyl-tRNA(Gly) + 2 GTP + 2.306 H2O + 0.017 L-Histidyl-tRNA(His) + 0.043 L-Isoleucyl-tRNA(Ile) + 0.078 L-Leucyl-tRNA(Leu) + 0.066 L-Lysine-tRNA (Lys) + 0.022 L-Methionyl-tRNA (Met) + 0.034 L-Phenylalanyl-tRNA(Phe) + 0.04 L-Prolyl-tRNA(Pro) + 0.056 L-Seryl-tRNA(Ser) + 0.064 L-Threonyl-tRNA(Thr) + 0.006 L-Tryptophanyl-tRNA(Trp) + 0.028 L-Tyrosyl-tRNA(Tyr) + 0.06 L-Valyl-tRNA(Val) -> 0.001 L. plantarum-specific protein composition for biomass version 6.0 + 0.306 ADP + 2 GDP + 2.306 H+ + 2.306 Phosphate + 0.125 tRNA(Ala) + 0.04 tRNA(Arg) + 0.06 tRNA(Asn) + 0.06 tRNA(Asp) + 0.011 tRNA(Cys) + 0.106 tRNA (Glu) + 0.084 tRNA(Gly) + 0.017 tRNA(His) + 0.043 tRNA(Ile) + 0.078 tRNA(Leu) + 0.066 tRNA(Lys) + 0.022 tRNA(Met) + 0.034 tRNA(Phe) + 0.04 tRNA(Pro) + 0.056 tRNA(Ser) + 0.064 tRNA(Thr) + 0.006 tRNA(Trp) + 0.028 tRNA(Tyr) + 0.06 tRNA(Val) | cytoplasm | - | - | -
RNA synthesis, L.plantarum specific | 0.66 ATP + 0.2 CTP + 0.32 GTP + 0.4 H2O + 0.22 UTP -> 0.01 RNA, LPL specific + 0.4 ADP + 0.4 H+ + 0.4 Phosphate + Diphosphate | cytoplasm | - | - | -